1496.897 (emmamglass/PATHGENN): Glycine, serine and threonine metabolism
Organism: Clostridioides difficile
24 reactions and 35 genes.
The model file names no subsystems; reactions are grouped by the subsystem or pathway that their identifiers have in BiGG, VMH, KEGG or MetaCyc, so a group may be only a fragment of its pathway.
Gene identifiers with a prefix, such as cdc:CD196_1025, appear to be sequence matches in KEGG and can belong to other species.

- L-Homoserine + NAD ⇌ NADH + H+ + L-Aspartate4-semialdehyde in the cytosol. Homoserine Dehydrogenase (EC 1.1.1.3), encoded by cdc:CD196_1025 or cfu:CFU_2457 or cdf:CD630_15800.
- L-Aspartate4-semialdehyde + L-Glutamate ⇌ L-2,4-Diaminobutyrate + 2-Oxoglutarate in the cytosol. L-2,4-diaminobutyrate:2-oxoglutarate 4-aminotransferase (EC 2.6.1.-, 2.6.1.76), encoded by pbh:AAW51_2718.
- Glyoxalate + L-Glutamate ⇌ 2-Oxoglutarate + Glycine in the cytosol. Glycine Transaminase (EC 2.6.1.4, 2.6.1.44), encoded by cex:CSE_12940 or pcl:Pcal_1612.
- L-Allothreonine ⇌ Glycine + Acetaldehyde in the cytosol. Rxn0-5234.M.Chlamyexp.L-Allo-Threonine (EC 4.1.2.48, 4.1.2.49, 4.1.2.5), encoded by cdc:CD196_2431.
- L-Threonine ⇌ Glycine + Acetaldehyde in the cytosol. Threonine Aldolase (EC 4.1.2.5), encoded by cdc:CD196_2431.
- Glyoxalate + L-Serine ⇌ Hydroxypyruvate + Glycine in the cytosol. Serine--Glyoxylate Aminotransferase (EC 2.6.1.45), encoded by cex:CSE_12940 or pcl:Pcal_1612.
- Glycine + H+ + Lipoylprotein ⇌ S-Aminomethyldihydrolipoylprotein + CO2 in the cytosol. Glycine-Cleavage Complex (Lipoylprotein), Mitochondrial (EC 1.4.4.2), encoded by cdc:CD196_1581 or cdc:CD196_1580.
- L-Serine + Tetrahydrofolate ⇌ H2O + Glycine + 5-10-Methylenetetrahydrofolate in the cytosol. 5,10-Methylenetetrahydrofolate:glycine hydroxymethyltransferase (EC 2.1.2.1), encoded by cdf:CD630_27260 or cdf:CD630_28340.
- Pyruvate + L-Serine ⇌ L-Alanine + Hydroxypyruvate in the cytosol. Serine--Pyruvate Aminotransferase (EC 2.6.1.51), encoded by cex:CSE_12940 or pcl:Pcal_1612.
- 4-Phospho-L-aspartate + NADPH + H+ ⇌ NADP + Phosphate + L-Aspartate4-semialdehyde in the cytosol. Aspartate-Semialdehyde Dehydrogenase (EC 1.2.1.11), encoded by cdf:CD630_32240 or kci:CKCE_0405.
- NADP + L-Homoserine ⇌ NADPH + H+ + L-Aspartate4-semialdehyde in the cytosol. Homoserine Dehydrogenase (EC 1.1.1.3), encoded by cdc:CD196_1025 or cfu:CFU_2457 or cdf:CD630_15800.
- Dihydrolipolprotein + NAD ⇌ Lipoylprotein + NADH + H+ in the cytosol. dihydrolipoylprotein:NAD+ oxidoreductase (EC 1.8.1.4), encoded by cdf:CD630_07230 or cdc:CD196_0040.
- Ectoine + H2O ⇌ (2S)-2-acetamido-4-aminobutanoate in the cytosol. R09800 (EC 3.5.4.44), encoded by amt:Amet_1194 or keb:GXN75_13265 or bco:Bcell_3360.
- ATP + L-Homoserine → ADP + H+ + O-Phospho-L-homoserine in the cytosol. ATP:L-homoserine O-phosphotransferase (EC 2.7.1.39), encoded by cdf:CD630_21190 or hsw:Hsw_PA0101.
- O-Phospho-L-homoserine + H2O → L-Threonine + Phosphate in the cytosol. O-Phospho-L-homoserine phospho-lyase (adding water) (EC 4.2.3.1, 4.2.99.2), encoded by cdf:CD630_21180.
- NAD + L-Threonine ⇌ L-2-Amino-acetoacetate + NADH + H+ in the cytosol. L-Threonine:NAD+ oxidoreductase (EC 1.1.1.103), encoded by fek:C1H87_02770.
- L-Threonine → NH3 + 2-Oxobutyrate in the cytosol. L-serine dehydratase (EC 4.3.1.19), encoded by cdf:CD630_25140.
- phosphoserine + H2O → Phosphate + L-Serine in the cytosol. L-O-Phosphoserine phosphohydrolase (EC 3.1.3.3), encoded by fpl:Ferp_0598 or pdc:CDIF630_02014.
- L-Serine + Indoleglycerol phosphate ⇌ H2O + L-Tryptophan + Glyceraldehyde3-phosphate in the cytosol. Tryptophan Synthase (EC 4.2.1.20), encoded by cst:CLOST_1979.
- L-Serine → NH3 + Pyruvate in the cytosol. L-Serine Ammonia-Lyase (EC 4.2.1.13, 4.3.1.17, 4.3.1.19), encoded by cdf:CD630_32220 or cdf:CD630_25140.
- ATP + L-Aspartate ⇌ ADP + 4-Phospho-L-aspartate in the cytosol. Aspartate Kinase (EC 2.7.2.4), encoded by cdf:CD630_13220 or cdf:CD630_20540.
- D-Serine → NH3 + Pyruvate in the cytosol. D-Serine Ammonia-Lyase (EC 4.3.1.18), encoded by ppr:PBPRA1270.
- Creatine + H2O → Sarcosine + Urea in the cytosol. Creatine amidinohydrolase (EC 3.5.3.3), encoded by cfn:CFAL_02435 or mamo:A6B35_32655 or apm:HIMB5_00002710.
- NAD + 3-Phosphoglycerate ⇌ 3-Phosphonooxypyruvate + NADH + H+ in the cytosol. Phosphoglycerate Dehydrogenase (EC 1.1.1.95), encoded by jpo:G7058_10180 or cdf:CD630_09950.

Genes: pbh:AAW51_2718, cdf:CD630_32240, kci:CKCE_0405, cdc:CD196_1025, cfu:CFU_2457, cdf:CD630_15800, cst:CLOST_1979, cdf:CD630_07230, cdc:CD196_0040, cdf:CD630_21180, cdc:CD196_2431, amt:Amet_1194, keb:GXN75_13265, bco:Bcell_3360, cdf:CD630_21190, hsw:Hsw_PA0101, cex:CSE_12940, pcl:Pcal_1612, fpl:Ferp_0598, pdc:CDIF630_02014, cdf:CD630_13220, cdf:CD630_20540, cdf:CD630_32220, cdf:CD630_25140, cdc:CD196_1581, cdc:CD196_1580, cdf:CD630_27260, cdf:CD630_28340, ppr:PBPRA1270, cfn:CFAL_02435, mamo:A6B35_32655, apm:HIMB5_00002710, jpo:G7058_10180, cdf:CD630_09950, fek:C1H87_02770